De Novo Triacylglycerol Biosynthesis TG(22:2(13Z,16Z)/24:1(15Z)/22:2(13Z,16Z)) (SMP0025102, PW025977)

Organism: Homo sapiens
Category: Metabolic

Description
A triglyceride (TG, triacylglycerol, TAG, or triacylglyceride) is an ester derived from glycerol and three fatty acids. Triglycerides are the main constituents of body fat in humans and other animals, as well as vegetable fat. They are also present in the blood to enable the bidirectional transference of adipose fat and blood glucose from the liver, and are a major component of human skin oils. (Wikipedia) De novo biosynthesis of triglycerides is also known as the phosphatidic acid pathway, and it is mainly associated with the liver and adipose tissue. All membrane-localized enzymes are coloured dark green in the image. First, dihydroxyacetone phosphate (or glycerone phosphate) from glycolysis is used by the cytosolic enzyme glycerol-3-phosphate dehydrogenase [NAD(+)] to synthesize sn-glycerol 3-phosphate. Second, the mitochondrial outer membrane enzyme glycerol-3-phosphate acyltransferase esterifies an acyl-group to the sn-1 position of sn-glycerol 3-phosphate to form 1-acyl-sn-glycerol 3-phosphate (lysophosphatidic acid or LPA). The next three steps are localized to the endoplasmic reticulum membrane. The enzyme 1-acyl-sn-glycerol-3-phosphate acyltransferase converts LPA into phosphatidic acid (1,2-diacyl-sn-glycerol 3-phosphate) by esterifying an acyl-group to the sn-2 position of the glycerol backbone. Next, magnesium-dependent phosphatidate phosphatase catalyzes the conversion of phosphatidic acid into diacylglycerol. Last, the enzyme diacylglycerol O-acyltransferase synthesizes triacylglycerol from diacylglycerol and a fatty acyl-CoA.

Reactions and transport
1. NADH + Dihydroxyacetone phosphate + Hydrogen Ion => NAD + Glycerol 3-phosphate; catalyst: Glycerol-3-phosphate dehydrogenase [NAD(+)], cytoplasmic (GPD1)
2. Docosadienoyl-CoA + Glycerol 3-phosphate => Coenzyme A + LPA(22:2(13Z,16Z)/0:0); catalyst: Glycerol-3-phosphate acyltransferase 1, mitochondrial (GPAM)
3. Nervonoyl-CoA + LPA(22:2(13Z,16Z)/0:0) => Coenzyme A + PA(22:2(13Z,16Z)/24:1(15Z)); catalyst: 1-acyl-sn-glycerol-3-phosphate acyltransferase alpha (AGPAT1)
4. Water + PA(22:2(13Z,16Z)/24:1(15Z)) => DG(22:2(13Z,16Z)/24:1(15Z)/0:0) + Phosphate; catalyst: Phosphatidate phosphatase LPIN1 (LPIN1)
5. DG(22:2(13Z,16Z)/24:1(15Z)/0:0) + Docosadienoyl-CoA => Coenzyme A + TG(22:2(13Z,16Z)/24:1(15Z)/22:2(13Z,16Z)); catalyst: Diacylglycerol O-acyltransferase 1 (DGAT1)

Linked pathways
Glycolysis via Dihydroxyacetone phosphate

Proteins
Glycerol-3-phosphate acyltransferase 1, mitochondrial (GPAM, Q9HCL2); Glycerol-3-phosphate dehydrogenase [NAD(+)], cytoplasmic (GPD1, P21695); 1-acyl-sn-glycerol-3-phosphate acyltransferase alpha (AGPAT1, Q99943); Diacylglycerol O-acyltransferase 1 (DGAT1, O75907); Phosphatidate phosphatase LPIN1 (LPIN1, Q14693)

Metabolites
Coenzyme A; DG(22:2(13Z,16Z)/24:1(15Z)/0:0); Dihydroxyacetone phosphate; Docosadienoyl-CoA; Glycerol 3-phosphate; Hydrogen Ion; LPA(22:2(13Z,16Z)/0:0); NAD; NADH; Nervonoyl-CoA; PA(22:2(13Z,16Z)/24:1(15Z)); Phosphate; TG(22:2(13Z,16Z)/24:1(15Z)/22:2(13Z,16Z)); Water

References
PMID 18238778, PMID 21873652, PMID 16214399, PMID 8944226, PMID 24549054, PMID 7772607, PMID 14702039, PMID 17974005